Glycerophospholipid metabolism in an organism or community that the file does not name
Subsystem of bin2.mdl (vicru93/Community-scale-metabolic-modelling-in-AD), a genome-scale metabolic model of an organism or community that the file does not name. It holds 13 reactions and 2 genes.
The model file names no subsystems; reactions are grouped by the subsystem or pathway that their identifiers have in BiGG, VMH, KEGG or MetaCyc, so a group may be only a fragment of its pathway.

1. diacylglycerol kinase (n-C14:1) (rxn08296_c0), EC 2.7.1.107
   ATP + 1,2-Diacyl-sn-glycerol ditetradec-7-enoyl => ADP + 1,2-ditetradec-7-enoyl-sn-glycerol 3-phosphate  (cytosol)
   Genes: bin2_SPAdes_re-assembly_contigs.fa_assembly.RAST.CDS.628_mRNA and bin2_SPAdes_re-assembly_contigs.fa_assembly.RAST.CDS.628

2. diacylglycerol kinase (n-C18:1) (rxn08300_c0), EC 2.7.1.107
   ATP + 1,2-Diacyl-sn-glycerol dioctadec-11-enoyl <=> ADP + 1,2-dioctadec-11-enoyl-sn-glycerol 3-phosphate  (cytosol)
   Genes: bin2_SPAdes_re-assembly_contigs.fa_assembly.RAST.CDS.628_mRNA and bin2_SPAdes_re-assembly_contigs.fa_assembly.RAST.CDS.628

3. diacylglycerol kinase (n-C16:0) (rxn08297_c0), EC 2.7.1.107
   ATP + 1,2-Diacyl-sn-glycerol dihexadecanoyl => ADP + 1,2-dihexadecanoyl-sn-glycerol 3-phosphate  (cytosol)
   Genes: bin2_SPAdes_re-assembly_contigs.fa_assembly.RAST.CDS.628_mRNA and bin2_SPAdes_re-assembly_contigs.fa_assembly.RAST.CDS.628

4. diacylglycerol kinase (n-C18:0) (rxn08299_c0), EC 2.7.1.107
   ATP + 1,2-Diacyl-sn-glycerol dioctadecanoyl => ADP + 1,2-dioctadecanoyl-sn-glycerol 3-phosphate  (cytosol)
   Genes: bin2_SPAdes_re-assembly_contigs.fa_assembly.RAST.CDS.628_mRNA and bin2_SPAdes_re-assembly_contigs.fa_assembly.RAST.CDS.628

5. CDP-diacylglycerol synthetase (n-C18:0) (rxn08311_c0), EC 2.7.7.41
   CTP + 1,2-dioctadecanoyl-sn-glycerol 3-phosphate => CDP-1,2-dioctadecanoylglycerol + PPi + H+  (cytosol)

6. Phosphatidylserine syntase (n-C18:0) (rxn09210_c0), EC 2.7.8.8
   L-Serine + CDP-1,2-dioctadecanoylglycerol => CMP + 2 H+ + phosphatidylserine dioctadecanoyl  (cytosol)

7. Phosphatidylserine decarboxylase (n-C18:0) (rxn09202_c0), EC 4.1.1.65
   phosphatidylserine dioctadecanoyl + 2 H+ => CO2 + phosphatidylethanolamine dioctadecanoyl  (cytosol)

8. Phosphatidylglycerol synthase (n-C18:0) (rxn09113_c0), EC 2.7.8.5
   Glycerol-3-phosphate + CDP-1,2-dioctadecanoylglycerol => CMP + Phosphatidylglycerophosphate dioctadecanoyl  (cytosol)

9. phosphatidylglycerol phosphate phosphatase (n-C18:0) (rxn09106_c0), EC 3.1.3.27
   Phosphatidylglycerophosphate dioctadecanoyl + H2O => Phosphate + H+ + Phosphatidylglycerol dioctadecanoyl  (cytosol)

10. diacylglycerol kinase (n-C12:0) (rxn08294_c0), EC 2.7.1.107
   ATP + 1,2-Diacyl-sn-glycerol didodecanoyl => ADP + 1,2-didodecanoyl-sn-glycerol 3-phosphate  (cytosol)
   Genes: bin2_SPAdes_re-assembly_contigs.fa_assembly.RAST.CDS.628_mRNA and bin2_SPAdes_re-assembly_contigs.fa_assembly.RAST.CDS.628

11. diacylglycerol kinase (n-C14:0) (rxn08295_c0), EC 2.7.1.107
   ATP + 1,2-Diacyl-sn-glycerol ditetradecanoyl => ADP + 1,2-ditetradecanoyl-sn-glycerol 3-phosphate  (cytosol)
   Genes: bin2_SPAdes_re-assembly_contigs.fa_assembly.RAST.CDS.628_mRNA and bin2_SPAdes_re-assembly_contigs.fa_assembly.RAST.CDS.628

12. diacylglycerol kinase (n-C16:1) (rxn08298_c0), EC 2.7.1.107
   ATP + 1,2-Diacyl-sn-glycerol dihexadec-9-enoyl => ADP + 1,2-dihexadec-9-enoyl-sn-glycerol 3-phosphate  (cytosol)
   Genes: bin2_SPAdes_re-assembly_contigs.fa_assembly.RAST.CDS.628_mRNA and bin2_SPAdes_re-assembly_contigs.fa_assembly.RAST.CDS.628

13. sn-Glycerol-3-phosphate:NAD+ 2-oxidoreductase (rxn00611_c0), EC 1.1.1.8, 1.1.1.94
   NADH + H+ + Glycerone-phosphate => NAD + Glycerol-3-phosphate  (cytosol)